One subsystem of AGORA2 Bacteroides vulgatus ERR2230134, a genome-scale metabolic model of Bacteroides vulgatus ERR2230134, version 2.01: 8 reactions and 2 genes.

1. arabinotriose arabinosidase, periplasmatic
   Arabinotriose + 2 Water => 3 L-arabinose  (periplasm)

2. Arabinoxylan degradation, gut microbiota specific, periplasmatic
   Arabinoxylan + 53 Water => 18 L-arabinose + 3 D-Galactose + 3 D-glucose + 30 aldehydo-D-xylose  (periplasm)

3. a-galactosidase (melibiose), EC 3.2.1.22
   Water + Melibiose => D-Galactose + D-glucose  (cytosol)
   Genes: ERR2230134.contigs.RAST.CDS.3959 or ERR2230134.contigs.RAST.CDS.3950

4. a-galactosidase (stachyose), EC 3.2.1.22
   Water + Stachyose <=> D-Galactose + Raffinose  (cytosol)
   Genes: ERR2230134.contigs.RAST.CDS.3950 or ERR2230134.contigs.RAST.CDS.3959

5. Raffinose galactohydrolase, EC 3.2.1.22
   Water + Raffinose => D-Galactose + Sucrose  (cytosol)
   Genes: ERR2230134.contigs.RAST.CDS.3950 or ERR2230134.contigs.RAST.CDS.3959

6. sucrose hydrolyzing enzyme, EC 3.2.1.26
   Water + Sucrose => D-Fructose + D-glucose  (cytosol)

7. Inulin degradation, extracellular, periplasmatic
   25 Water + Chicory inulin => 25 D-Fructose + Kestopentaose (4 fru, 1 glc inulin-type fructo-oligosaccharide)  (periplasm)

8. Xylotetraose degradation
   4 Water + Xylooligosaccharide, xylotetraose => 4 aldehydo-D-xylose  (cytosol)

Genes: ERR2230134.contigs.RAST.CDS.3959, ERR2230134.contigs.RAST.CDS.3950

Subsystem: Plant polysaccharide degradation